Transport in Lactobacillus kefiranofaciens subsp. kefirgranum DSM 10550 = JCM 8572
Subsystem of Lactobacillus kefiranofaciens subsp. kefirgranum DSM 10550 = JCM 8572 (Tjmoutinho/Lactobacillus), a genome-scale metabolic model of Lactobacillus kefiranofaciens subsp. kefirgranum DSM 10550 = JCM 8572. It holds 95 reactions and 96 genes.
The model file names no subsystems; reactions are grouped by the subsystem or pathway that their identifiers have in BiGG, VMH, KEGG or MetaCyc, so a group may be only a fragment of its pathway.

reaction | equation | compartment | EC | gene rule | PMID
rxn10118_c: hydrogenase (ubiquinone-8: 2 protons) | 2 H+ [cytosol] + H2 [cytosol] + Ubiquinone-8 [cytosol] → 2 H+ [extracellular] + Ubiquinol-8 [cytosol] | several | 1.18.99.1 | 1423828_._3_._peg_._2171 or 1423828_._3_._peg_._2172 | -
rxn05614_c: L-methionine R-oxide transport via ABC system | H2O [cytosol] + ATP [cytosol] + L-methionine R-oxide [extracellular] → ADP [cytosol] + Phosphate [cytosol] + H+ [cytosol] + L-methionine R-oxide [cytosol] | several | - | (1423828_._3_._peg_._157 or 1423828_._3_._peg_._2830 or 1423828_._3_._peg_._2922 or 1423828_._3_._peg_._2923) and 1423828_._3_._peg_._154 | -
rxn10344_c: Lead (Pb+2) ABC transporter | H2O [cytosol] + ATP [cytosol] + Pb [cytosol] → ADP [cytosol] + Phosphate [cytosol] + H+ [cytosol] + Pb [extracellular] | several | - | 1423828_._3_._peg_._1158 or 1423828_._3_._peg_._1159 or 1423828_._3_._peg_._1466 or 1423828_._3_._peg_._1964 or 1423828_._3_._peg_._1965 or 1423828_._3_._peg_._2521 or 1423828_._3_._peg_._2522 or 1423828_._3_._peg_._2523 | -
rxn05582_c: glycine transport in/out via proton symport | Glycine [extracellular] + H+ [extracellular] ⇌ Glycine [cytosol] + H+ [cytosol] | several | 2.A.3.1.- | 1423828_._3_._peg_._2010 or 1423828_._3_._peg_._2011 or 1423828_._3_._peg_._2292 | -
rxn05542_c: oligopeptide-transporting ATPase | H2O [cytosol] + ATP [cytosol] + L-alanylglycine [extracellular] → ADP [cytosol] + Phosphate [cytosol] + H+ [cytosol] + L-alanylglycine [cytosol] | several | 3.6.3.23, 3.A.1.5.- | (1423828_._3_._peg_._1330 or 1423828_._3_._peg_._1895) or (1423828_._3_._peg_._1328 or 1423828_._3_._peg_._1892) or (1423828_._3_._peg_._1331 or 1423828_._3_._peg_._1893 or 1423828_._3_._peg_._1894) or (1423828_._3_._peg_._1103 or 1423828_._3_._peg_._1104 or 1423828_._3_._peg_._1327 or 1423828_._3_._peg_._1884 or 1423828_._3_._peg_._1885 or 1423828_._3_._peg_._1886 or 1423828_._3_._peg_._1887 or 1423828_._3_._peg_._1888 or 1423828_._3_._peg_._2120 or 1423828_._3_._peg_._2121 or 1423828_._3_._peg_._2122 or 1423828_._3_._peg_._2123 or 1423828_._3_._peg_._2308 or 1423828_._3_._peg_._498 or 1423828_._3_._peg_._499) | -
rxn05545_c: Dipeptide transport via ABC system (ala-thr) | H2O [cytosol] + ATP [cytosol] + ala-L-Thr-L [extracellular] → ADP [cytosol] + Phosphate [cytosol] + H+ [cytosol] + ala-L-Thr-L [cytosol] | several | 3.A.1.5.- | (1423828_._3_._peg_._1330 or 1423828_._3_._peg_._1895) or (1423828_._3_._peg_._1328 or 1423828_._3_._peg_._1892) or (1423828_._3_._peg_._1331 or 1423828_._3_._peg_._1893 or 1423828_._3_._peg_._1894) or (1423828_._3_._peg_._1103 or 1423828_._3_._peg_._1104 or 1423828_._3_._peg_._1327 or 1423828_._3_._peg_._1884 or 1423828_._3_._peg_._1885 or 1423828_._3_._peg_._1886 or 1423828_._3_._peg_._1887 or 1423828_._3_._peg_._1888 or 1423828_._3_._peg_._2120 or 1423828_._3_._peg_._2121 or 1423828_._3_._peg_._2122 or 1423828_._3_._peg_._2123 or 1423828_._3_._peg_._2308 or 1423828_._3_._peg_._498 or 1423828_._3_._peg_._499) | -
rxn05541_c: Dipeptide transport via ABC system (ala-glu) | H2O [cytosol] + ATP [cytosol] + ala-L-glu-L [extracellular] → ADP [cytosol] + Phosphate [cytosol] + H+ [cytosol] + ala-L-glu-L [cytosol] | several | 3.A.1.5.- | (1423828_._3_._peg_._1330 or 1423828_._3_._peg_._1895) or (1423828_._3_._peg_._1328 or 1423828_._3_._peg_._1892) or (1423828_._3_._peg_._1331 or 1423828_._3_._peg_._1893 or 1423828_._3_._peg_._1894) or (1423828_._3_._peg_._1103 or 1423828_._3_._peg_._1104 or 1423828_._3_._peg_._1327 or 1423828_._3_._peg_._1884 or 1423828_._3_._peg_._1885 or 1423828_._3_._peg_._1886 or 1423828_._3_._peg_._1887 or 1423828_._3_._peg_._1888 or 1423828_._3_._peg_._2120 or 1423828_._3_._peg_._2121 or 1423828_._3_._peg_._2122 or 1423828_._3_._peg_._2123 or 1423828_._3_._peg_._2308 or 1423828_._3_._peg_._498 or 1423828_._3_._peg_._499) | -
rxn05647_c: salicin transport via PEP:Pyr PTS | Phosphoenolpyruvate [cytosol] + Salicin [extracellular] ⇌ Pyruvate [cytosol] + Salicin-6P [cytosol] | several | - | (1423828_._3_._peg_._1628 or 1423828_._3_._peg_._1629 or 1423828_._3_._peg_._1630) and 1423828_._3_._peg_._412 and 1423828_._3_._peg_._412 and 1423828_._3_._peg_._412 | -
rxn05569_c: D-glucosamine transport via PEP:Pyr PTS | Phosphoenolpyruvate [cytosol] + GLUM [extracellular] ⇌ Pyruvate [cytosol] + D-Glucosamine phosphate [cytosol] | several | - | 1423828_._3_._peg_._1628 or 1423828_._3_._peg_._1629 or 1423828_._3_._peg_._1630 | -
rxn05560_c: D-fructose transport via PEP:Pyr PTS | Phosphoenolpyruvate [cytosol] + D-Fructose [extracellular] ⇌ Pyruvate [cytosol] + D-fructose-1-phosphate [cytosol] | several | - | (1423828_._3_._peg_._1628 or 1423828_._3_._peg_._1629 or 1423828_._3_._peg_._1630) and (1423828_._3_._peg_._2793 or 1423828_._3_._peg_._2794) and (1423828_._3_._peg_._2793 or 1423828_._3_._peg_._2794) and (1423828_._3_._peg_._2793 or 1423828_._3_._peg_._2794) | -
rxn05617_c: mannitol transport via PEP:Pyr PTS | Phosphoenolpyruvate [cytosol] + D-Mannitol [extracellular] ⇌ Pyruvate [cytosol] + D-mannitol-1-phosphate [cytosol] | several | - | 1423828_._3_._peg_._1628 or 1423828_._3_._peg_._1629 or 1423828_._3_._peg_._1630 | -
rxn05607_c: maltose transport via PEP:Pyr PTS | Phosphoenolpyruvate [cytosol] + Maltose [extracellular] ⇌ Pyruvate [cytosol] + maltose-6-phosphate [cytosol] | several | - | 1423828_._3_._peg_._1628 or 1423828_._3_._peg_._1629 or 1423828_._3_._peg_._1630 | -
rxn05655_c: sucrose transport via PEP:Pyr PTS | Phosphoenolpyruvate [cytosol] + Sucrose [extracellular] ⇌ Pyruvate [cytosol] + 6-Phosphosucrose [cytosol] | several | - | (1423828_._3_._peg_._1628 or 1423828_._3_._peg_._1629 or 1423828_._3_._peg_._1630) and (1423828_._3_._peg_._2917 or 1423828_._3_._peg_._684) and (1423828_._3_._peg_._2917 or 1423828_._3_._peg_._684) | -
rxn05567_c: Galactitol transport via PEP:Pyr PTS | Phosphoenolpyruvate [cytosol] + Dulcose [extracellular] ⇌ Pyruvate [cytosol] + Galactitol 1-phosphate [cytosol] | several | - | 1423828_._3_._peg_._1628 or 1423828_._3_._peg_._1629 or 1423828_._3_._peg_._1630 | -
rxn05485_c: N-Acetyl-D-glucosamine transport via PEP:Pyr PTS | Phosphoenolpyruvate [cytosol] + N-Acetyl-D-glucosamine [extracellular] ⇌ Pyruvate [cytosol] + N-Acetyl-D-glucosamine 6-phosphate [cytosol] | several | - | 1423828_._3_._peg_._1628 or 1423828_._3_._peg_._1629 or 1423828_._3_._peg_._1630 | -
rxn05501_c: arbutin transport via PEP:Pyr PTS | Phosphoenolpyruvate [cytosol] + Ursin [extracellular] ⇌ Pyruvate [cytosol] + Arbutin-6P [cytosol] | several | - | (1423828_._3_._peg_._1628 or 1423828_._3_._peg_._1629 or 1423828_._3_._peg_._1630) and 1423828_._3_._peg_._412 and 1423828_._3_._peg_._412 and 1423828_._3_._peg_._412 | -
rxn10184_c: D-sorbitol transport via PEP:Pyr PTS | Phosphoenolpyruvate [cytosol] + Sorbitol [extracellular] ⇌ Pyruvate [cytosol] + Sorbitol 6-phosphate [cytosol] | several | - | (1423828_._3_._peg_._1628 or 1423828_._3_._peg_._1629 or 1423828_._3_._peg_._1630) and 1423828_._3_._peg_._1994 and 1423828_._3_._peg_._1996 | -
rxn05610_c: D-mannose transport via PEP:Pyr PTS | Phosphoenolpyruvate [cytosol] + D-Mannose [extracellular] ⇌ Pyruvate [cytosol] + D-mannose-6-phosphate [cytosol] | several | - | (1423828_._3_._peg_._2294 or 1423828_._3_._peg_._2414) or ((1423828_._3_._peg_._1628 or 1423828_._3_._peg_._1629 or 1423828_._3_._peg_._1630) and 1423828_._3_._peg_._2295 and 1423828_._3_._peg_._2296 and 1423828_._3_._peg_._2296) | -
rxn05226_c: D-glucose transport via PEP:Pyr PTS | D-Glucose [extracellular] + Phosphoenolpyruvate [cytosol] ⇌ Pyruvate [cytosol] + D-glucose-6-phosphate [cytosol] | several | - | 1423828_._3_._peg_._1628 or 1423828_._3_._peg_._1629 or 1423828_._3_._peg_._1630 | -
rxn02005_c: trehalose transport via PEP:Pyr PTS | Phosphoenolpyruvate [cytosol] + TRHL [extracellular] ⇌ Pyruvate [cytosol] + Trehalose 6-phosphate [cytosol] | several | - | (1423828_._3_._peg_._1628 or 1423828_._3_._peg_._1629 or 1423828_._3_._peg_._1630) and (1423828_._3_._peg_._2724 or 1423828_._3_._peg_._2725) and (1423828_._3_._peg_._2724 or 1423828_._3_._peg_._2725) | -
rxn05518_c: cellobiose transport via PEP:Pyr PTS | Phosphoenolpyruvate [cytosol] + CELB [extracellular] ⇌ Pyruvate [cytosol] + cellobiose 6-phoshate [cytosol] | several | - | (1423828_._3_._peg_._1565 or 1423828_._3_._peg_._1566 or 1423828_._3_._peg_._180 or 1423828_._3_._peg_._181 or 1423828_._3_._peg_._187 or 1423828_._3_._peg_._3000 or 1423828_._3_._peg_._847 or 1423828_._3_._peg_._848) or 1423828_._3_._peg_._190 | -
rxn05516_c: Cadmium-translocating P-type ATPase | H2O [cytosol] + ATP [cytosol] + Cd2+ [cytosol] → ADP [cytosol] + Phosphate [cytosol] + H+ [cytosol] + Cd2+ [extracellular] | several | 3.6.3.3, 3.6.3.46, 3.A.3.-.- | 1423828_._3_._peg_._1158 or 1423828_._3_._peg_._1159 or 1423828_._3_._peg_._1466 or 1423828_._3_._peg_._1964 or 1423828_._3_._peg_._1965 or 1423828_._3_._peg_._2521 or 1423828_._3_._peg_._2522 or 1423828_._3_._peg_._2523 | -
rxn05158_c: ATP phosphohydrolase (glycerol-3-phosphate-importing) | H2O [cytosol] + ATP [cytosol] + Glycerol-3-phosphate [extracellular] → ADP [cytosol] + Phosphate [cytosol] + H+ [cytosol] + Glycerol-3-phosphate [cytosol] | several | 3.6.3.20, 7.6.2.j | 1423828_._3_._peg_._1131 or 1423828_._3_._peg_._1133 | -
rxn05319_c: H2Ot5 | H2O [cytosol] → H2O [extracellular] | several | - | - | -
rxn05539_c: oligopeptide-transporting ATPase | H2O [cytosol] + ATP [cytosol] + Cys-Gly [extracellular] → ADP [cytosol] + Phosphate [cytosol] + H+ [cytosol] + Cys-Gly [cytosol] | several | 3.6.3.23, 3.A.1.5.- | (1423828_._3_._peg_._1330 or 1423828_._3_._peg_._1895) or (1423828_._3_._peg_._1328 or 1423828_._3_._peg_._1892) or (1423828_._3_._peg_._1331 or 1423828_._3_._peg_._1893 or 1423828_._3_._peg_._1894) or (1423828_._3_._peg_._1103 or 1423828_._3_._peg_._1104 or 1423828_._3_._peg_._1327 or 1423828_._3_._peg_._1884 or 1423828_._3_._peg_._1885 or 1423828_._3_._peg_._1886 or 1423828_._3_._peg_._1887 or 1423828_._3_._peg_._1888 or 1423828_._3_._peg_._2120 or 1423828_._3_._peg_._2121 or 1423828_._3_._peg_._2122 or 1423828_._3_._peg_._2123 or 1423828_._3_._peg_._2308 or 1423828_._3_._peg_._498 or 1423828_._3_._peg_._499) | -
rxn05535_c: oligopeptide-transporting ATPase | H2O [cytosol] + ATP [cytosol] + Gly-Met [extracellular] → ADP [cytosol] + Phosphate [cytosol] + H+ [cytosol] + Gly-Met [cytosol] | several | 3.6.3.23, 3.A.1.5.- | (1423828_._3_._peg_._1330 or 1423828_._3_._peg_._1895) or (1423828_._3_._peg_._1328 or 1423828_._3_._peg_._1892) or (1423828_._3_._peg_._1331 or 1423828_._3_._peg_._1893 or 1423828_._3_._peg_._1894) or (1423828_._3_._peg_._1103 or 1423828_._3_._peg_._1104 or 1423828_._3_._peg_._1327 or 1423828_._3_._peg_._1884 or 1423828_._3_._peg_._1885 or 1423828_._3_._peg_._1886 or 1423828_._3_._peg_._1887 or 1423828_._3_._peg_._1888 or 1423828_._3_._peg_._2120 or 1423828_._3_._peg_._2121 or 1423828_._3_._peg_._2122 or 1423828_._3_._peg_._2123 or 1423828_._3_._peg_._2308 or 1423828_._3_._peg_._498 or 1423828_._3_._peg_._499) | -
rxn05145_c: phosphate-transporting ATPase | H2O [cytosol] + ATP [cytosol] + Phosphate [extracellular] ⇌ ADP [cytosol] + 2 Phosphate [cytosol] + H+ [cytosol] | several | 3.6.3.27, 3.A.1.7.-, 7.3.2.1 | (1423828_._3_._peg_._199 or 1423828_._3_._peg_._200) and (1423828_._3_._peg_._203 or 1423828_._3_._peg_._204) and 1423828_._3_._peg_._201 and 1423828_._3_._peg_._202 | -
rxn05219_c: nonpolar-amino-acid-transporting ATPase | H2O [cytosol] + ATP [cytosol] + L-Methionine [extracellular] → ADP [cytosol] + Phosphate [cytosol] + L-Methionine [cytosol] + H+ [cytosol] | several | 3.6.3.22 | (1423828_._3_._peg_._157 or 1423828_._3_._peg_._2830 or 1423828_._3_._peg_._2922 or 1423828_._3_._peg_._2923) and 1423828_._3_._peg_._154 | -
rxn10113_c: cytochrome oxidase bo3 (ubiquinol-8: 2.5 protons) | 0.5 O2 [cytosol] + 2.5 H+ [cytosol] + Ubiquinol-8 [cytosol] → H2O [cytosol] + 2.5 H+ [extracellular] + Ubiquinone-8 [cytosol] | several | - | (1423828_._3_._peg_._2171 or 1423828_._3_._peg_._2172) and 1423828_._3_._peg_._2170 | -
rxn05150_c: zinc transport via ABC system | H2O [cytosol] + ATP [cytosol] + Zn2+ [extracellular] → ADP [cytosol] + Phosphate [cytosol] + Zn2+ [cytosol] + H+ [cytosol] | several | 3.A.1.15.-, 7.2.2.s | 1423828_._3_._peg_._2798 | -
rxn05533_c: oligopeptide-transporting ATPase | H2O [cytosol] + ATP [cytosol] + ala-L-asp-L [extracellular] → ADP [cytosol] + Phosphate [cytosol] + H+ [cytosol] + ala-L-asp-L [cytosol] | several | 3.6.3.23, 3.A.1.5.- | (1423828_._3_._peg_._1330 or 1423828_._3_._peg_._1895) or (1423828_._3_._peg_._1328 or 1423828_._3_._peg_._1892) or (1423828_._3_._peg_._1331 or 1423828_._3_._peg_._1893 or 1423828_._3_._peg_._1894) or (1423828_._3_._peg_._1103 or 1423828_._3_._peg_._1104 or 1423828_._3_._peg_._1327 or 1423828_._3_._peg_._1884 or 1423828_._3_._peg_._1885 or 1423828_._3_._peg_._1886 or 1423828_._3_._peg_._1887 or 1423828_._3_._peg_._1888 or 1423828_._3_._peg_._2120 or 1423828_._3_._peg_._2121 or 1423828_._3_._peg_._2122 or 1423828_._3_._peg_._2123 or 1423828_._3_._peg_._2308 or 1423828_._3_._peg_._498 or 1423828_._3_._peg_._499) | -
rxn12850_c: Gly-Phe ABC transporters | H2O [cytosol] + ATP [cytosol] + Gly-Phe [extracellular] → ADP [cytosol] + Phosphate [cytosol] + H+ [cytosol] + Gly-Phe [cytosol] | several | 3.A.1.5.- | (1423828_._3_._peg_._1330 or 1423828_._3_._peg_._1895) or (1423828_._3_._peg_._1328 or 1423828_._3_._peg_._1892) or (1423828_._3_._peg_._1331 or 1423828_._3_._peg_._1893 or 1423828_._3_._peg_._1894) or (1423828_._3_._peg_._1103 or 1423828_._3_._peg_._1104 or 1423828_._3_._peg_._1327 or 1423828_._3_._peg_._1884 or 1423828_._3_._peg_._1885 or 1423828_._3_._peg_._1886 or 1423828_._3_._peg_._1887 or 1423828_._3_._peg_._1888 or 1423828_._3_._peg_._2120 or 1423828_._3_._peg_._2121 or 1423828_._3_._peg_._2122 or 1423828_._3_._peg_._2123 or 1423828_._3_._peg_._2308 or 1423828_._3_._peg_._498 or 1423828_._3_._peg_._499) | -
rxn05649_c: D-serine transport via proton symport | H+ [extracellular] + D-Serine [extracellular] ⇌ H+ [cytosol] + D-Serine [cytosol] | several | 2.A.3.1.- | 1423828_._3_._peg_._2010 or 1423828_._3_._peg_._2011 or 1423828_._3_._peg_._2292 | -
rxn10136_c: 4-aminobutyrate/glutamate antiport | L-Glutamate [extracellular] + GABA [cytosol] ⇌ L-Glutamate [cytosol] + GABA [extracellular] | several | - | 1423828_._3_._peg_._2234 | -
rxn05307_c: SERt2 | L-Serine [extracellular] + H+ [extracellular] ⇌ L-Serine [cytosol] + H+ [cytosol] | several | 2.A.42.-.- | 1423828_._3_._peg_._2010 or 1423828_._3_._peg_._2011 or 1423828_._3_._peg_._2292 | -
rxn05183_c: D-methionine transport via ABC system | H2O [cytosol] + ATP [cytosol] + D-Methionine [extracellular] → ADP [cytosol] + Phosphate [cytosol] + H+ [cytosol] + D-Methionine [cytosol] | several | 7.4.2.j | (1423828_._3_._peg_._157 or 1423828_._3_._peg_._2830 or 1423828_._3_._peg_._2922 or 1423828_._3_._peg_._2923) and 1423828_._3_._peg_._154 | -
rxn12848_c: Gly-Cys ABC transporters | H2O [cytosol] + ATP [cytosol] + Gly-Cys [extracellular] → ADP [cytosol] + Phosphate [cytosol] + H+ [cytosol] + Gly-Cys [cytosol] | several | 3.A.1.5.- | (1423828_._3_._peg_._1330 or 1423828_._3_._peg_._1895) or (1423828_._3_._peg_._1328 or 1423828_._3_._peg_._1892) or (1423828_._3_._peg_._1331 or 1423828_._3_._peg_._1893 or 1423828_._3_._peg_._1894) or (1423828_._3_._peg_._1103 or 1423828_._3_._peg_._1104 or 1423828_._3_._peg_._1327 or 1423828_._3_._peg_._1884 or 1423828_._3_._peg_._1885 or 1423828_._3_._peg_._1886 or 1423828_._3_._peg_._1887 or 1423828_._3_._peg_._1888 or 1423828_._3_._peg_._2120 or 1423828_._3_._peg_._2121 or 1423828_._3_._peg_._2122 or 1423828_._3_._peg_._2123 or 1423828_._3_._peg_._2308 or 1423828_._3_._peg_._498 or 1423828_._3_._peg_._499) | -
rxn05202_c: Xanthine ion-coupled transport | H+ [extracellular] + XAN [extracellular] ⇌ H+ [cytosol] + XAN [cytosol] | several | 2.A.40.-.- | 1423828_._3_._peg_._344 or 1423828_._3_._peg_._345 | -
rxn05547_c: oligopeptide-transporting ATPase | H2O [cytosol] + ATP [cytosol] + Gly-Gln [extracellular] → ADP [cytosol] + Phosphate [cytosol] + H+ [cytosol] + Gly-Gln [cytosol] | several | 3.6.3.23, 3.A.1.5.- | (1423828_._3_._peg_._1330 or 1423828_._3_._peg_._1895) or (1423828_._3_._peg_._1328 or 1423828_._3_._peg_._1892) or (1423828_._3_._peg_._1331 or 1423828_._3_._peg_._1893 or 1423828_._3_._peg_._1894) or (1423828_._3_._peg_._1103 or 1423828_._3_._peg_._1104 or 1423828_._3_._peg_._1327 or 1423828_._3_._peg_._1884 or 1423828_._3_._peg_._1885 or 1423828_._3_._peg_._1886 or 1423828_._3_._peg_._1887 or 1423828_._3_._peg_._1888 or 1423828_._3_._peg_._2120 or 1423828_._3_._peg_._2121 or 1423828_._3_._peg_._2122 or 1423828_._3_._peg_._2123 or 1423828_._3_._peg_._2308 or 1423828_._3_._peg_._498 or 1423828_._3_._peg_._499) | -
rxn05645_c: riboflavin transport in via proton symport | H+ [extracellular] + Riboflavin [extracellular] ⇌ H+ [cytosol] + Riboflavin [cytosol] | several | - | 1423828_._3_._peg_._66 or 1423828_._3_._peg_._67 | -
rxn05608_c: ATP phosphohydrolase (disaccharide-importing) | H2O [cytosol] + ATP [cytosol] + Amylotriose [extracellular] → ADP [cytosol] + Phosphate [cytosol] + H+ [cytosol] + Amylotriose [cytosol] | several | 3.6.3.18 | 1423828_._3_._peg_._1304 | -
rxn05494_c: D-alanine transport via proton symport | H+ [extracellular] + D-Alanine [extracellular] ⇌ H+ [cytosol] + D-Alanine [cytosol] | several | 2.A.3.1.- | (1423828_._3_._peg_._2010 or 1423828_._3_._peg_._2011 or 1423828_._3_._peg_._2292) or (1423828_._3_._peg_._2010 or 1423828_._3_._peg_._2011 or 1423828_._3_._peg_._2292) | -
rxn05170_c: Maltose-ABC transport | H2O [cytosol] + ATP [cytosol] + Maltose [extracellular] → ADP [cytosol] + Phosphate [cytosol] + H+ [cytosol] + Maltose [cytosol] | several | 3.6.3.18, 3.6.3.19, 3.A.1.1.- | 1423828_._3_._peg_._1304 | -
rxn12851_c: Gly-Try ABC transporters | H2O [cytosol] + ATP [cytosol] + Gly-Tyr [extracellular] → ADP [cytosol] + Phosphate [cytosol] + H+ [cytosol] + Gly-Tyr [cytosol] | several | 3.A.1.5.- | (1423828_._3_._peg_._1330 or 1423828_._3_._peg_._1895) or (1423828_._3_._peg_._1328 or 1423828_._3_._peg_._1892) or (1423828_._3_._peg_._1331 or 1423828_._3_._peg_._1893 or 1423828_._3_._peg_._1894) or (1423828_._3_._peg_._1103 or 1423828_._3_._peg_._1104 or 1423828_._3_._peg_._1327 or 1423828_._3_._peg_._1884 or 1423828_._3_._peg_._1885 or 1423828_._3_._peg_._1886 or 1423828_._3_._peg_._1887 or 1423828_._3_._peg_._1888 or 1423828_._3_._peg_._2120 or 1423828_._3_._peg_._2121 or 1423828_._3_._peg_._2122 or 1423828_._3_._peg_._2123 or 1423828_._3_._peg_._2308 or 1423828_._3_._peg_._498 or 1423828_._3_._peg_._499) | -
rxn05195_c: ATP phosphohydrolase (ferric-ion-transporting) | H2O [cytosol] + ATP [cytosol] + fe3 [extracellular] → ADP [cytosol] + Phosphate [cytosol] + H+ [cytosol] + fe3 [cytosol] | several | 3.6.3.30, 7.2.2.e | - | -
rxn05209_c: Proton sodium antiport | H+ [cytosol] + Na+ [extracellular] ⇌ H+ [extracellular] + Na+ [cytosol] | several | - | (1423828_._3_._peg_._2665 or 1423828_._3_._peg_._2666) or (1423828_._3_._peg_._2665 or 1423828_._3_._peg_._2666) | -
rxn10474_c: cobalt transport in/out via permease (no H+) | Co2+ [cytosol] ⇌ Co2+ [extracellular] | several | - | 1423828_._3_._peg_._1136 | -
rxn05613_c: L-methionine S-oxide transport via ABC system | H2O [cytosol] + ATP [cytosol] + L-Methionine S-oxide [extracellular] → ADP [cytosol] + Phosphate [cytosol] + H+ [cytosol] + L-Methionine S-oxide [cytosol] | several | - | (1423828_._3_._peg_._157 or 1423828_._3_._peg_._2830 or 1423828_._3_._peg_._2922 or 1423828_._3_._peg_._2923) and 1423828_._3_._peg_._154 | -
rxn10343_c: Mercury (Hg+2) ABC transporter | H2O [cytosol] + ATP [cytosol] + Hg2+ [cytosol] → ADP [cytosol] + Phosphate [cytosol] + H+ [cytosol] + Hg2+ [extracellular] | several | - | 1423828_._3_._peg_._1158 or 1423828_._3_._peg_._1159 or 1423828_._3_._peg_._1466 or 1423828_._3_._peg_._1964 or 1423828_._3_._peg_._1965 or 1423828_._3_._peg_._2521 or 1423828_._3_._peg_._2522 or 1423828_._3_._peg_._2523 | -
rxn05544_c: oligopeptide-transporting ATPase | H2O [cytosol] + ATP [cytosol] + Ala-Leu [extracellular] → ADP [cytosol] + Phosphate [cytosol] + H+ [cytosol] + Ala-Leu [cytosol] | several | 3.6.3.23, 3.A.1.5.- | (1423828_._3_._peg_._1330 or 1423828_._3_._peg_._1895) or (1423828_._3_._peg_._1328 or 1423828_._3_._peg_._1892) or (1423828_._3_._peg_._1331 or 1423828_._3_._peg_._1893 or 1423828_._3_._peg_._1894) or (1423828_._3_._peg_._1103 or 1423828_._3_._peg_._1104 or 1423828_._3_._peg_._1327 or 1423828_._3_._peg_._1884 or 1423828_._3_._peg_._1885 or 1423828_._3_._peg_._1886 or 1423828_._3_._peg_._1887 or 1423828_._3_._peg_._1888 or 1423828_._3_._peg_._2120 or 1423828_._3_._peg_._2121 or 1423828_._3_._peg_._2122 or 1423828_._3_._peg_._2123 or 1423828_._3_._peg_._2308 or 1423828_._3_._peg_._498 or 1423828_._3_._peg_._499) | -
rxn05537_c: oligopeptide-transporting ATPase | H2O [cytosol] + ATP [cytosol] + gly-asp-L [extracellular] → ADP [cytosol] + Phosphate [cytosol] + H+ [cytosol] + gly-asp-L [cytosol] | several | 3.6.3.23 | (1423828_._3_._peg_._1330 or 1423828_._3_._peg_._1895) or (1423828_._3_._peg_._1328 or 1423828_._3_._peg_._1892) or (1423828_._3_._peg_._1331 or 1423828_._3_._peg_._1893 or 1423828_._3_._peg_._1894) or (1423828_._3_._peg_._1103 or 1423828_._3_._peg_._1104 or 1423828_._3_._peg_._1327 or 1423828_._3_._peg_._1884 or 1423828_._3_._peg_._1885 or 1423828_._3_._peg_._1886 or 1423828_._3_._peg_._1887 or 1423828_._3_._peg_._1888 or 1423828_._3_._peg_._2120 or 1423828_._3_._peg_._2121 or 1423828_._3_._peg_._2122 or 1423828_._3_._peg_._2123 or 1423828_._3_._peg_._2308 or 1423828_._3_._peg_._498 or 1423828_._3_._peg_._499) | -
rxn10806_c: cytochrome oxidase bd (menaquinol-8: 2 protons) | 0.5 O2 [cytosol] + 2 H+ [cytosol] + Menaquinol 8 [cytosol] → H2O [cytosol] + 2 H+ [extracellular] + Menaquinone 8 [cytosol] | several | - | (1423828_._3_._peg_._2171 or 1423828_._3_._peg_._2172) or 1423828_._3_._peg_._2170 | -
rxn05201_c: Hypoxanthine ion-coupled transport | H+ [extracellular] + HYXN [extracellular] ⇌ H+ [cytosol] + HYXN [cytosol] | several | - | 1423828_._3_._peg_._2761 or 1423828_._3_._peg_._2765 | -
rxn05538_c: Dipeptide transport via ABC system (gly-pro-L) | H2O [cytosol] + ATP [cytosol] + gly-pro-L [extracellular] → ADP [cytosol] + Phosphate [cytosol] + H+ [cytosol] + gly-pro-L [cytosol] | several | 3.A.1.5.- | (1423828_._3_._peg_._1330 or 1423828_._3_._peg_._1895) or (1423828_._3_._peg_._1328 or 1423828_._3_._peg_._1892) or (1423828_._3_._peg_._1331 or 1423828_._3_._peg_._1893 or 1423828_._3_._peg_._1894) or (1423828_._3_._peg_._1103 or 1423828_._3_._peg_._1104 or 1423828_._3_._peg_._1327 or 1423828_._3_._peg_._1884 or 1423828_._3_._peg_._1885 or 1423828_._3_._peg_._1886 or 1423828_._3_._peg_._1887 or 1423828_._3_._peg_._1888 or 1423828_._3_._peg_._2120 or 1423828_._3_._peg_._2121 or 1423828_._3_._peg_._2122 or 1423828_._3_._peg_._2123 or 1423828_._3_._peg_._2308 or 1423828_._3_._peg_._498 or 1423828_._3_._peg_._499) | -
rxn10174_c: maltohexaose transport via ABC system | H2O [cytosol] + ATP [cytosol] + Maltohexaose [extracellular] → ADP [cytosol] + Phosphate [cytosol] + H+ [cytosol] + Maltohexaose [cytosol] | several | - | 1423828_._3_._peg_._1304 | -
rxn12849_c: Gly-Leu ABC transporters | H2O [cytosol] + ATP [cytosol] + Gly-Leu [extracellular] → ADP [cytosol] + Phosphate [cytosol] + H+ [cytosol] + Gly-Leu [cytosol] | several | 3.A.1.5.- | (1423828_._3_._peg_._1330 or 1423828_._3_._peg_._1895) or (1423828_._3_._peg_._1328 or 1423828_._3_._peg_._1892) or (1423828_._3_._peg_._1331 or 1423828_._3_._peg_._1893 or 1423828_._3_._peg_._1894) or (1423828_._3_._peg_._1103 or 1423828_._3_._peg_._1104 or 1423828_._3_._peg_._1327 or 1423828_._3_._peg_._1884 or 1423828_._3_._peg_._1885 or 1423828_._3_._peg_._1886 or 1423828_._3_._peg_._1887 or 1423828_._3_._peg_._1888 or 1423828_._3_._peg_._2120 or 1423828_._3_._peg_._2121 or 1423828_._3_._peg_._2122 or 1423828_._3_._peg_._2123 or 1423828_._3_._peg_._2308 or 1423828_._3_._peg_._498 or 1423828_._3_._peg_._499) | -
rxn05223_c: Biotin ABC transporter | H2O [cytosol] + ATP [cytosol] + BIOT [extracellular] → ADP [cytosol] + Phosphate [cytosol] + H+ [cytosol] + BIOT [cytosol] | several | - | 1423828_._3_._peg_._1492 | -
rxn05468_c: O2 transport via diffusion | O2 [extracellular] ⇌ O2 [cytosol] | several | - | - | -
rxn05534_c: Dipeptide transport via ABC system (gly-glu) | H2O [cytosol] + ATP [cytosol] + gly-glu-L [extracellular] → ADP [cytosol] + Phosphate [cytosol] + H+ [cytosol] + gly-glu-L [cytosol] | several | - | (1423828_._3_._peg_._1330 or 1423828_._3_._peg_._1895) or (1423828_._3_._peg_._1328 or 1423828_._3_._peg_._1892) or (1423828_._3_._peg_._1331 or 1423828_._3_._peg_._1893 or 1423828_._3_._peg_._1894) or (1423828_._3_._peg_._1103 or 1423828_._3_._peg_._1104 or 1423828_._3_._peg_._1327 or 1423828_._3_._peg_._1884 or 1423828_._3_._peg_._1885 or 1423828_._3_._peg_._1886 or 1423828_._3_._peg_._1887 or 1423828_._3_._peg_._1888 or 1423828_._3_._peg_._2120 or 1423828_._3_._peg_._2121 or 1423828_._3_._peg_._2122 or 1423828_._3_._peg_._2123 or 1423828_._3_._peg_._2308 or 1423828_._3_._peg_._498 or 1423828_._3_._peg_._499) | -
rxn05540_c: oligopeptide-transporting ATPase | H2O [cytosol] + ATP [cytosol] + Ala-Gln [extracellular] → ADP [cytosol] + Phosphate [cytosol] + H+ [cytosol] + Ala-Gln [cytosol] | several | 3.6.3.23, 3.A.1.5.- | (1423828_._3_._peg_._1330 or 1423828_._3_._peg_._1895) or (1423828_._3_._peg_._1328 or 1423828_._3_._peg_._1892) or (1423828_._3_._peg_._1331 or 1423828_._3_._peg_._1893 or 1423828_._3_._peg_._1894) or (1423828_._3_._peg_._1103 or 1423828_._3_._peg_._1104 or 1423828_._3_._peg_._1327 or 1423828_._3_._peg_._1884 or 1423828_._3_._peg_._1885 or 1423828_._3_._peg_._1886 or 1423828_._3_._peg_._1887 or 1423828_._3_._peg_._1888 or 1423828_._3_._peg_._2120 or 1423828_._3_._peg_._2121 or 1423828_._3_._peg_._2122 or 1423828_._3_._peg_._2123 or 1423828_._3_._peg_._2308 or 1423828_._3_._peg_._498 or 1423828_._3_._peg_._499) | -
rxn05197_c: Uracil permease | H+ [extracellular] + Uracil [extracellular] ⇌ H+ [cytosol] + Uracil [cytosol] | several | 2.A.40.-.- | 1423828_._3_._peg_._777 or 1423828_._3_._peg_._778 or 1423828_._3_._peg_._779 or 1423828_._3_._peg_._780 | -
rxn05155_c: ATP phosphohydrolase (polar-amino-acid-importing) | H2O [cytosol] + ATP [cytosol] + L-Glutamine [extracellular] → ADP [cytosol] + Phosphate [cytosol] + L-Glutamine [cytosol] + H+ [cytosol] | several | 3.6.3.21, 7.4.2.1 | 1423828_._3_._peg_._805 | -
rxn05536_c: Dipeptide transport via ABC system (met-ala) | H2O [cytosol] + ATP [cytosol] + met-L-ala-L [extracellular] → ADP [cytosol] + Phosphate [cytosol] + H+ [cytosol] + met-L-ala-L [cytosol] | several | 3.A.1.5.- | (1423828_._3_._peg_._1330 or 1423828_._3_._peg_._1895) or (1423828_._3_._peg_._1328 or 1423828_._3_._peg_._1892) or (1423828_._3_._peg_._1331 or 1423828_._3_._peg_._1893 or 1423828_._3_._peg_._1894) or (1423828_._3_._peg_._1103 or 1423828_._3_._peg_._1104 or 1423828_._3_._peg_._1327 or 1423828_._3_._peg_._1884 or 1423828_._3_._peg_._1885 or 1423828_._3_._peg_._1886 or 1423828_._3_._peg_._1887 or 1423828_._3_._peg_._1888 or 1423828_._3_._peg_._2120 or 1423828_._3_._peg_._2121 or 1423828_._3_._peg_._2122 or 1423828_._3_._peg_._2123 or 1423828_._3_._peg_._2308 or 1423828_._3_._peg_._498 or 1423828_._3_._peg_._499) | -
rxn05546_c: Dipeptide transport via ABC system (gly-asn) | H2O [cytosol] + ATP [cytosol] + gly-asn-L [extracellular] → ADP [cytosol] + Phosphate [cytosol] + H+ [cytosol] + gly-asn-L [cytosol] | several | 3.A.1.5.- | (1423828_._3_._peg_._1330 or 1423828_._3_._peg_._1895) or (1423828_._3_._peg_._1328 or 1423828_._3_._peg_._1892) or (1423828_._3_._peg_._1331 or 1423828_._3_._peg_._1893 or 1423828_._3_._peg_._1894) or (1423828_._3_._peg_._1103 or 1423828_._3_._peg_._1104 or 1423828_._3_._peg_._1327 or 1423828_._3_._peg_._1884 or 1423828_._3_._peg_._1885 or 1423828_._3_._peg_._1886 or 1423828_._3_._peg_._1887 or 1423828_._3_._peg_._1888 or 1423828_._3_._peg_._2120 or 1423828_._3_._peg_._2121 or 1423828_._3_._peg_._2122 or 1423828_._3_._peg_._2123 or 1423828_._3_._peg_._2308 or 1423828_._3_._peg_._498 or 1423828_._3_._peg_._499) | -
rxn05206_c: Potassium uptake | K+ [extracellular] ⇌ K+ [cytosol] | several | 1.A.1.-.- | 1423828_._3_._peg_._738 | -
rxn05543_c: oligopeptide-transporting ATPase | H2O [cytosol] + ATP [cytosol] + Ala-His [extracellular] → ADP [cytosol] + Phosphate [cytosol] + H+ [cytosol] + Ala-His [cytosol] | several | 3.6.3.23, 3.A.1.5.- | (1423828_._3_._peg_._1330 or 1423828_._3_._peg_._1895) or (1423828_._3_._peg_._1328 or 1423828_._3_._peg_._1892) or (1423828_._3_._peg_._1331 or 1423828_._3_._peg_._1893 or 1423828_._3_._peg_._1894) or (1423828_._3_._peg_._1103 or 1423828_._3_._peg_._1104 or 1423828_._3_._peg_._1327 or 1423828_._3_._peg_._1884 or 1423828_._3_._peg_._1885 or 1423828_._3_._peg_._1886 or 1423828_._3_._peg_._1887 or 1423828_._3_._peg_._1888 or 1423828_._3_._peg_._2120 or 1423828_._3_._peg_._2121 or 1423828_._3_._peg_._2122 or 1423828_._3_._peg_._2123 or 1423828_._3_._peg_._2308 or 1423828_._3_._peg_._498 or 1423828_._3_._peg_._499) | -
rxn05177_c: thiamine transport via ABC system | H2O [cytosol] + ATP [cytosol] + Thiamin [extracellular] → ADP [cytosol] + Phosphate [cytosol] + H+ [cytosol] + Thiamin [cytosol] | several | 7.6.2.p | (1423828_._3_._peg_._2185 or 1423828_._3_._peg_._2186) and 1423828_._3_._peg_._2188 | -
rxn05467_c: CO2 transporter via diffusion | CO2 [extracellular] ⇌ CO2 [cytosol] | several | - | - | -
rxn05663_c: L-tryptophan transport in via proton symport | L-Tryptophan [extracellular] + H+ [extracellular] → L-Tryptophan [cytosol] + H+ [cytosol] | several | 2.A.3.1.- | - | -
rxn05255_c: folate transport via proton simport | H+ [extracellular] + Folate [extracellular] → H+ [cytosol] + Folate [cytosol] | several | - | - | -
rxn10832_c: CoA transporter | CoA [extracellular] → CoA [cytosol] | several | - | - | -
rxn13360_c: NADP transporter | NADP [extracellular] → NADP [cytosol] | several | - | - | -
rxn05687_c: Transport of putrescine, extracellular | H+ [extracellular] + Putrescine [extracellular] → H+ [cytosol] + Putrescine [cytosol] | several | - | - | -
rxn13781_c: Dephospho-CoA transporter | 2 H+ [extracellular] + Dephospho-CoA [extracellular] → 2 H+ [cytosol] + Dephospho-CoA [cytosol] | several | - | - | -
rxn05514_c: calcium transport in/out via proton antiporter | Ca2+ [extracellular] + H+ [cytosol] → Ca2+ [cytosol] + H+ [extracellular] | several | 2.A.19.-.- | - | -
rxn05148_c: Heme transport via ABC system | H2O [cytosol] + ATP [cytosol] + Heme [extracellular] → ADP [cytosol] + Phosphate [cytosol] + Heme [cytosol] + H+ [cytosol] | several | - | - | -
rxn09688_c: deoxyguanosine transport in via proton symport | H+ [extracellular] + Deoxyguanosine [extracellular] → H+ [cytosol] + Deoxyguanosine [cytosol] | several | - | - | -
rxn05204_c: Guanosine ion-coupled transport | H+ [extracellular] + Guanosine [extracellular] → H+ [cytosol] + Guanosine [cytosol] | several | - | - | -
rxn10449_c: Cobinamide transport via ABC system | H2O [cytosol] + ATP [cytosol] + Cobinamide [extracellular] → ADP [cytosol] + Phosphate [cytosol] + H+ [cytosol] + Cobinamide [cytosol] | several | 7.6.2.g | - | -
rxn10473_c: chlorideion transport out via diffusion | Cl- [extracellular] → Cl- [cytosol] | several | - | - | -
rxn10161_c: Octadecanoate transport via proton symport | H+ [extracellular] + ocdca [extracellular] → H+ [cytosol] + ocdca [cytosol] | several | - | - | -
rxn05651_c: sulfate transport in via proton symport | Sulfate [extracellular] + H+ [extracellular] → Sulfate [cytosol] + H+ [cytosol] | several | 2.A.53.-.- | - | -
rxn09674_c: L-lysine reversible transport via proton symport | L-Lysine [extracellular] + H+ [extracellular] → L-Lysine [cytosol] + H+ [cytosol] | several | - | - | -
rxn05669_c: L-valine transport in via proton symport | H+ [extracellular] + L-Valine [extracellular] → H+ [cytosol] + L-Valine [cytosol] | several | - | - | -
rxn10145_c: M-diaminopimelic acid ABC transport | H2O [cytosol] + ATP [cytosol] + meso-2,6-Diaminopimelate [extracellular] → ADP [cytosol] + Phosphate [cytosol] + H+ [cytosol] + meso-2,6-Diaminopimelate [cytosol] | several | 7.4.2.- | - | -
rxn05175_c: spermidine transport via ABC system | H2O [cytosol] + ATP [cytosol] + Spermidine [extracellular] → ADP [cytosol] + Phosphate [cytosol] + H+ [cytosol] + Spermidine [cytosol] | several | 3.6.3.31 | - | -
rxn05318_c: ADNt2r | H+ [extracellular] + Adenosine [extracellular] → H+ [cytosol] + Adenosine [cytosol] | several | - | - | -
rxn05303_c: ARGt2 | L-Arginine [extracellular] + H+ [extracellular] → L-Arginine [cytosol] + H+ [cytosol] | several | - | - | -
rxn12664_c: Menaquinone transport | Menaquinone 7 [extracellular] → Menaquinone 7 [cytosol] | several | - | - | -
rxn05244_c: Branched chain amino acid:H+ symporter (Isoleucine) | H+ [extracellular] + L-Isoleucine [extracellular] → H+ [cytosol] + L-Isoleucine [cytosol] | several | - | - | -
rxn05618_c: manganese transport in via proton symport | Mn2+ [extracellular] + H+ [extracellular] → Mn2+ [cytosol] + H+ [cytosol] | several | 2.A.55.-.- | - | -
rxn10481_c: Copper transport via ABC system | H2O [cytosol] + ATP [cytosol] + Cu2+ [extracellular] → ADP [cytosol] + Phosphate [cytosol] + Cu2+ [cytosol] + H+ [cytosol] | several | - | 1423828_._3_._peg_._1158 or 1423828_._3_._peg_._1159 or 1423828_._3_._peg_._1466 or 1423828_._3_._peg_._1964 or 1423828_._3_._peg_._1965 or 1423828_._3_._peg_._2521 or 1423828_._3_._peg_._2522 or 1423828_._3_._peg_._2523 | -
rxn05528_c: Copper-transporting ATPase | H2O [cytosol] + ATP [cytosol] + Cu2+ [cytosol] → ADP [cytosol] + Phosphate [cytosol] + Cu2+ [extracellular] + H+ [cytosol] | several | 3.6.3.-, 3.6.3.4, 3.A.3.-.- | 1423828_._3_._peg_._1158 or 1423828_._3_._peg_._1159 or 1423828_._3_._peg_._1466 or 1423828_._3_._peg_._1964 or 1423828_._3_._peg_._1965 or 1423828_._3_._peg_._2521 or 1423828_._3_._peg_._2522 or 1423828_._3_._peg_._2523 | -
rxn10571_c: Mg2+-importing ATPase | H2O [cytosol] + ATP [cytosol] + Mg [extracellular] → ADP [cytosol] + Phosphate [cytosol] + H+ [cytosol] + Mg [cytosol] | several | 3.6.3.2, 7.2.2.m | - | -
rxn05616_c: magnesium transport in/out via permease (no H+) | Mg [cytosol] ⇌ Mg [extracellular] | several | 1.A.35.-.- | 1423828_._3_._peg_._1136 | -